Phenylalanine metabolism in Treponema denticola ATCC 33521
Subsystem of AGORA2 Treponema denticola ATCC 33521, a genome-scale metabolic model of Treponema denticola ATCC 33521, version 2.01. It holds 8 reactions and 8 genes.

reaction | equation | compartment | EC | gene rule | PMID
3-deoxy-D-arabino-heptulosonate 7-phosphate synthetase | D-Erythrose 4-phosphate + H2O + Phosphoenolpyruvate → 2-Dehydro-3-deoxy-D-arabino-heptonate 7-phosphate + phosphate | cytosol | 4.1.2.15 | unknown gene and HMPREF9735_RS03055 and unknown gene | -
3-dehydroquinate synthase | 2-Dehydro-3-deoxy-D-arabino-heptonate 7-phosphate → 3-Dehydroquinate + phosphate | cytosol | 4.2.3.4 | HMPREF9735_RS01510 | -
3-dehydroquinate dehydratase, irreversible | 3-Dehydroquinate → 3-Dehydroshikimate + H2O | cytosol | 4.2.1.10 | HMPREF9735_RS07075 or HMPREF9735_RS07080 | -
shikimate dehydrogenase | 3-Dehydroshikimate + H+ + NADPH ⇌ NADP+ + Shikimate | cytosol | 1.1.1.25 | HMPREF9735_RS07075 or HMPREF9735_RS07080 | -
shikimate kinase | ATP + Shikimate → ADP + H+ + Shikimate 5-phosphate | cytosol | 2.7.1.71 | HMPREF9735_RS03585 | -
3-phosphoshikimate 1-carboxyvinyltransferase | Phosphoenolpyruvate + Shikimate 5-phosphate ⇌ 5-O-(1-Carboxyvinyl)-3-phosphoshikimate + phosphate | cytosol | 2.5.1.19 | HMPREF9735_RS06845 | -
chorismate synthase | 5-O-(1-Carboxyvinyl)-3-phosphoshikimate → chorismate + phosphate | cytosol | 4.2.3.5 | HMPREF9735_RS09310 | -
chorismate mutase | chorismate → Prephenate | cytosol | 5.4.99.5 | HMPREF9735_RS07745 | -